TRANSPORT, LYSOSOMAL in an organism or community that the file does not name
Subsystem of reduced_model_S36 (LewisLabUCSD/iCHO3K), a genome-scale metabolic model of an organism or community that the file does not name. It holds 70 reactions and 36 genes.

1. 7-glutamyl-10FTHF transport, lysosomal
   10-formyltetrahydrofolate-[glu](7) [cytosol] => 10-formyltetrahydrofolate-[glu](7) [lysosome]

2. 10-Formyltetrahydrofolate lysosomal transport via diffusion
   10-formyltetrahydrofolate [cytosol] <=> 10-formyltetrahydrofolate [lysosome]

3. 7-glutamyl-DHF transport, lysosomal
   heptaglutamyl folate (dhf) [cytosol] => heptaglutamyl folate (dhf) [lysosome]

4. 7-glutamyl-THF transport, lysosomal
   heptaglutamyl folate (thf) [cytosol] => heptaglutamyl folate (thf) [lysosome]

5. acgagbside hs intracellular transport
   alpha galnac globoside [cytosol] <=> alpha galnac globoside [lysosome]

6. N-acetyl-galactosamine lysosomal efflux
   n-acetyl-d-galactosamine [lysosome] => n-acetyl-d-galactosamine [cytosol]

7. N-acetyl-glucosamine lysosomal efflux
   n-acetyl-d-glucosamine [lysosome] <=> n-acetyl-d-glucosamine [cytosol]

8. N-acetylneuraminate transport into lysososme
   proton [cytosol] + n-acetylneuraminate [cytosol] <=> proton [lysosome] + n-acetylneuraminate [lysosome]
   Genes: Slc17a5

9. adenosine facilated transport from lysosome
   adenosine [lysosome] <=> adenosine [cytosol]
   Genes: Slc29a3

10. V-type ATPase, H+ transporting, lysosomal, EC 3.6.3.14
   atp c10h12n5o13p3 [cytosol] + 3 proton [cytosol] + h2o [cytosol] => phosphate [cytosol] + adp c10h12n5o10p2 [cytosol] + 4 proton [lysosome]
   Genes: ((Atp6v0a4 and Atp6v0b and Atp6v0c and Atp6v0e1 and Atp6v0d2) or (Atp6v0a4 and Atp6v0b and Atp6v0c and Atp6v0e1 and Atp6v0d1) or (Atp6v0b and Atp6v0c and Atp6v0e1 and Atp6v0a1 and Atp6v0d2) or (Atp6v0b and Atp6v0c and Atp6v0e1 and Atp6v0a1 and Atp6v0d1) or (Atp6v0b and Atp6v0c and Atp6v0e1 and Atp6v0a4 and Atp6v0d2) or (Atp6v0b and Atp6v0c and Atp6v0e1 and Tcirg1 and Atp6v0d1) or (Atp6v0b and Atp6v0c and Atp6v0e1 and Atp6v0d2 and Atp6v0a4) or (Atp6v0b and Atp6v0c and Atp6v0e1 and Atp6v0d1 and Atp6v0a2) or (Atp6v0b and Atp6v0c and Atp6v0e1 and Tcirg1 and Atp6v0d2) or (Atp6v0b and Atp6v0c and Atp6v0e1 and Atp6v0a4 and Atp6v0d1) or (Atp6v0b and Atp6v0c and Atp6v0e1 and Atp6v0d2 and Atp6v0a2) or (Atp6v0b and Atp6v0c and Atp6v0e1 and Atp6v0d1 and Atp6v0a4) or (Atp6v0b and Atp6v0c and Atp6v0e1 and Tcirg1 and Atp6v0d2) or (Atp6v0b and Atp6v0c and Atp6v0e1 and Tcirg1 and Atp6v0d1)) and ((Atp6v1d and Atp6v1f and Atp6v1e1 and Atp6v1c2 and Atp6v1a and Atp6v1h and Atp6v1g1 and Atp6v1b2) or (Atp6v1d and Atp6v1f and Atp6v1g3 and Atp6v1c2 and Atp6v1b1 and Atp6v1e2 and Atp6v1h and Atp6v1a) or (Atp6v1d and Atp6v1h and Atp6v1f and Atp6v1g2 and Atp6v1e2 and Atp6v1a and Atp6v1b2 and Atp6v1c1) or (Atp6v1d and Atp6v1f and Atp6v1c2 and Atp6v1g2 and Atp6v1a and Atp6v1e2 and Atp6v1h and Atp6v1b2) or (Atp6v1d and Atp6v1f and Atp6v1g2 and Atp6v1h and Atp6v1e1 and Atp6v1c1 and Atp6v1a and Atp6v1b2) or (Atp6v1d and Atp6v1h and Atp6v1f and Atp6v1g2 and Atp6v1e1 and Atp6v1a and Atp6v1c1 and Atp6v1b2) or (Atp6v1d and Atp6v1h and Atp6v1f and Atp6v1g3 and Atp6v1e1 and Atp6v1b1 and Atp6v1a and Atp6v1c1) or (Atp6v1d and Atp6v1f and Atp6v1c2 and Atp6v1e2 and Atp6v1g3 and Atp6v1h and Atp6v1a and Atp6v1b2) or (Atp6v1d and Atp6v1f and Atp6v1g3 and Atp6v1e1 and Atp6v1b1 and Atp6v1a and Atp6v1h and Atp6v1c1) or (Atp6v1d and Atp6v1f and Atp6v1h and Atp6v1e1 and Atp6v1c2 and Atp6v1g2 and Atp6v1b1 and Atp6v1a) or (Atp6v1d and Atp6v1f and Atp6v1g2 and Atp6v1c1 and Atp6v1a and Atp6v1e2 and Atp6v1h and Atp6v1b2) or (Atp6v1d and Atp6v1h and Atp6v1f and Atp6v1a and Atp6v1e2 and Atp6v1g1 and Atp6v1c1 and Atp6v1b2) or (Atp6v1d and Atp6v1h and Atp6v1f and Atp6v1g2 and Atp6v1c2 and Atp6v1b1 and Atp6v1e2 and Atp6v1a) or (Atp6v1d and Atp6v1f and Atp6v1g2 and Atp6v1b1 and Atp6v1e1 and Atp6v1c1 and Atp6v1a and Atp6v1h) or (Atp6v1d and Atp6v1f and Atp6v1e2 and Atp6v1g3 and Atp6v1h and Atp6v1a and Atp6v1b2 and Atp6v1c1) or (Atp6v1d and Atp6v1h and Atp6v1f and Atp6v1g2 and Atp6v1e2 and Atp6v1c1 and Atp6v1a and Atp6v1b2) or (Atp6v1d and Atp6v1f and Atp6v1h and Atp6v1e1 and Atp6v1b1 and Atp6v1a and Atp6v1g3 and Atp6v1c1) or (Atp6v1d and Atp6v1h and Atp6v1f and Atp6v1g2 and Atp6v1e1 and Atp6v1c1 and Atp6v1b1 and Atp6v1a) or (Atp6v1d and Atp6v1f and Atp6v1e1 and Atp6v1a and Atp6v1h and Atp6v1g3 and Atp6v1c1 and Atp6v1b2) or (Atp6v1d and Atp6v1h and Atp6v1f and Atp6v1g2 and Atp6v1b1 and Atp6v1e2 and Atp6v1c1 and Atp6v1a) or (Atp6v1d and Atp6v1f and Atp6v1g2 and Atp6v1e2 and Atp6v1h and Atp6v1a and Atp6v1b2 and Atp6v1c1) or (Atp6v1d and Atp6v1h and Atp6v1f and Atp6v1b1 and Atp6v1a and Atp6v1e2 and Atp6v1g1 and Atp6v1c1) or (Atp6v1d and Atp6v1h and Atp6v1f and Atp6v1g2 and Atp6v1b1 and Atp6v1e2 and Atp6v1c1 and Atp6v1a) or (Atp6v1d and Atp6v1f and Atp6v1g3 and Atp6v1c2 and Atp6v1b1 and Atp6v1a and Atp6v1e2 and Atp6v1h) or (Atp6v1d and Atp6v1f and Atp6v1c2 and Atp6v1b1 and Atp6v1e2 and Atp6v1g3 and Atp6v1h and Atp6v1a) or (Atp6v1d and Atp6v1f and Atp6v1g2 and Atp6v1b1 and Atp6v1h and Atp6v1e1 and Atp6v1a and Atp6v1c1) or (Atp6v1d and Atp6v1h and Atp6v1f and Atp6v1g3 and Atp6v1e1 and Atp6v1c1 and Atp6v1a and Atp6v1b2) or (Atp6v1d and Atp6v1h and Atp6v1f and Atp6v1g3 and Atp6v1e2 and Atp6v1a and Atp6v1b2 and Atp6v1c1) or (Atp6v1d and Atp6v1f and Atp6v1g3 and Atp6v1e1 and Atp6v1a and Atp6v1h and Atp6v1c1 and Atp6v1b2) or (Atp6v1d and Atp6v1h and Atp6v1f and Atp6v1b1 and Atp6v1e2 and Atp6v1g3 and Atp6v1c1 and Atp6v1a) or (Atp6v1d and Atp6v1f and Atp6v1e2 and Atp6v1g3 and Atp6v1h and Atp6v1c1 and Atp6v1a and Atp6v1b2) or (Atp6v1d and Atp6v1f and Atp6v1c2 and Atp6v1g2 and Atp6v1b1 and Atp6v1e2 and Atp6v1h and Atp6v1a) or (Atp6v1d and Atp6v1h and Atp6v1f and Atp6v1g3 and Atp6v1e1 and Atp6v1c2 and Atp6v1a and Atp6v1b2) or (Atp6v1d and Atp6v1h and Atp6v1f and Atp6v1c2 and Atp6v1a and Atp6v1e2 and Atp6v1g1 and Atp6v1b2) or (Atp6v1d and Atp6v1f and Atp6v1c1 and Atp6v1g2 and Atp6v1a and Atp6v1e2 and Atp6v1h and Atp6v1b2) or (Atp6v1d and Atp6v1f and Atp6v1g3 and Atp6v1b1 and Atp6v1e2 and Atp6v1h and Atp6v1c1 and Atp6v1a) or (Atp6v1d and Atp6v1h and Atp6v1f and Atp6v1e1 and Atp6v1g2 and Atp6v1b1 and Atp6v1a and Atp6v1c1) or (Atp6v1d and Atp6v1f and Atp6v1h and Atp6v1g3 and Atp6v1e1 and Atp6v1c2 and Atp6v1a and Atp6v1b2) or (Atp6v1d and Atp6v1h and Atp6v1f and Atp6v1e1 and Atp6v1c1 and Atp6v1a and Atp6v1g3 and Atp6v1b2) or (Atp6v1d and Atp6v1h and Atp6v1f and Atp6v1g2 and Atp6v1e2 and Atp6v1c1 and Atp6v1a and Atp6v1b2) or (Atp6v1d and Atp6v1f and Atp6v1g2 and Atp6v1h and Atp6v1e1 and Atp6v1a and Atp6v1b2 and Atp6v1c1) or (Atp6v1d and Atp6v1f and Atp6v1g2 and Atp6v1e1 and Atp6v1c1 and Atp6v1a and Atp6v1h and Atp6v1b2) or (Atp6v1d and Atp6v1f and Atp6v1g2 and Atp6v1e2 and Atp6v1h and Atp6v1a and Atp6v1b2 and Atp6v1c1) or (Atp6v1d and Atp6v1f and Atp6v1g3 and Atp6v1e1 and Atp6v1c1 and Atp6v1a and Atp6v1h and Atp6v1b2) or (Atp6v1d and Atp6v1f and Atp6v1g3 and Atp6v1e2 and Atp6v1h and Atp6v1c1 and Atp6v1a and Atp6v1b2) or (Atp6v1d and Atp6v1f and Atp6v1e1 and Atp6v1c1 and Atp6v1a and Atp6v1h and Atp6v1g1 and Atp6v1b2) or (Atp6v1d and Atp6v1f and Atp6v1g2 and Atp6v1b1 and Atp6v1h and Atp6v1e1 and Atp6v1c1 and Atp6v1a) or (Atp6v1d and Atp6v1f and Atp6v1e1 and Atp6v1c2 and Atp6v1a and Atp6v1h and Atp6v1g3 and Atp6v1b2) or (Atp6v1d and Atp6v1h and Atp6v1f and Atp6v1e1 and Atp6v1c2 and Atp6v1a and Atp6v1g1 and Atp6v1b2) or (Atp6v1d and Atp6v1f and Atp6v1g3 and Atp6v1b1 and Atp6v1e2 and Atp6v1h and Atp6v1a and Atp6v1c1) or (Atp6v1d and Atp6v1f and Atp6v1h and Atp6v1g3 and Atp6v1e1 and Atp6v1b1 and Atp6v1a and Atp6v1c1) or (Atp6v1d and Atp6v1f and Atp6v1h and Atp6v1e1 and Atp6v1a and Atp6v1g3 and Atp6v1c1 and Atp6v1b2) or (Atp6v1d and Atp6v1f and Atp6v1a and Atp6v1e2 and Atp6v1h and Atp6v1g1 and Atp6v1c1 and Atp6v1b2) or (Atp6v1d and Atp6v1f and Atp6v1g2 and Atp6v1b1 and Atp6v1e2 and Atp6v1h and Atp6v1c1 and Atp6v1a) or (Atp6v1d and Atp6v1f and Atp6v1h and Atp6v1g3 and Atp6v1e1 and Atp6v1c1 and Atp6v1b1 and Atp6v1a) or (Atp6v1d and Atp6v1h and Atp6v1f and Atp6v1e1 and Atp6v1c2 and Atp6v1g2 and Atp6v1a and Atp6v1b2) or (Atp6v1d and Atp6v1f and Atp6v1g2 and Atp6v1b1 and Atp6v1h and Atp6v1e1 and Atp6v1a and Atp6v1c1) or (Atp6v1d and Atp6v1f and Atp6v1c2 and Atp6v1a and Atp6v1e2 and Atp6v1h and Atp6v1g1 and Atp6v1b2) or (Atp6v1d and Atp6v1h and Atp6v1f and Atp6v1e1 and Atp6v1c1 and Atp6v1a and Atp6v1g1 and Atp6v1b2) or (Atp6v1d and Atp6v1h and Atp6v1f and Atp6v1b1 and Atp6v1g3 and Atp6v1e1 and Atp6v1c1 and Atp6v1a) or (Atp6v1d and Atp6v1h and Atp6v1f and Atp6v1c1 and Atp6v1b1 and Atp6v1a and Atp6v1e2 and Atp6v1g1) or (Atp6v1d and Atp6v1f and Atp6v1e1 and Atp6v1c2 and Atp6v1b1 and Atp6v1a and Atp6v1h and Atp6v1g3) or (Atp6v1d and Atp6v1h and Atp6v1f and Atp6v1g2 and Atp6v1b1 and Atp6v1e2 and Atp6v1a and Atp6v1c1) or (Atp6v1d and Atp6v1h and Atp6v1f and Atp6v1c2 and Atp6v1b1 and Atp6v1a and Atp6v1e2 and Atp6v1g1) or (Atp6v1d and Atp6v1f and Atp6v1h and Atp6v1e1 and Atp6v1c2 and Atp6v1a and Atp6v1g3 and Atp6v1b2) or (Atp6v1d and Atp6v1f and Atp6v1c2 and Atp6v1a and Atp6v1e2 and Atp6v1h and Atp6v1g3 and Atp6v1b2) or (Atp6v1d and Atp6v1f and Atp6v1g2 and Atp6v1h and Atp6v1e1 and Atp6v1a and Atp6v1b2 and Atp6v1c1) or (Atp6v1d and Atp6v1f and Atp6v1g2 and Atp6v1h and Atp6v1e1 and Atp6v1c2 and Atp6v1a and Atp6v1b2) or (Atp6v1d and Atp6v1f and Atp6v1g3 and Atp6v1c2 and Atp6v1a and Atp6v1e2 and Atp6v1h and Atp6v1b2) or (Atp6v1d and Atp6v1f and Atp6v1e1 and Atp6v1c1 and Atp6v1a and Atp6v1h and Atp6v1g3 and Atp6v1b2) or (Atp6v1d and Atp6v1h and Atp6v1f and Atp6v1g3 and Atp6v1b1 and Atp6v1e2 and Atp6v1c1 and Atp6v1a) or (Atp6v1d and Atp6v1f and Atp6v1h and Atp6v1c2 and Atp6v1b1 and Atp6v1a and Atp6v1e2 and Atp6v1g1) or (Atp6v1d and Atp6v1h and Atp6v1f and Atp6v1e2 and Atp6v1g3 and Atp6v1a and Atp6v1b2 and Atp6v1c1) or (Atp6v1d and Atp6v1h and Atp6v1f and Atp6v1c2 and Atp6v1e2 and Atp6v1g3 and Atp6v1a and Atp6v1b2) or (Atp6v1d and Atp6v1f and Atp6v1b1 and Atp6v1g1 and Atp6v1h and Atp6v1e1 and Atp6v1c1 and Atp6v1a) or (Atp6v1d and Atp6v1h and Atp6v1f and Atp6v1e1 and Atp6v1c1 and Atp6v1b1 and Atp6v1a and Atp6v1g1) or (Atp6v1d and Atp6v1f and Atp6v1g2 and Atp6v1b1 and Atp6v1a and Atp6v1e2 and Atp6v1h and Atp6v1c1) or (Atp6v1d and Atp6v1f and Atp6v1h and Atp6v1g3 and Atp6v1e1 and Atp6v1c2 and Atp6v1b1 and Atp6v1a) or (Atp6v1d and Atp6v1f and Atp6v1b1 and Atp6v1g1 and Atp6v1h and Atp6v1e1 and Atp6v1a and Atp6v1c1) or (Atp6v1d and Atp6v1f and Atp6v1g1 and Atp6v1h and Atp6v1e1 and Atp6v1a and Atp6v1b2 and Atp6v1c1) or (Atp6v1d and Atp6v1f and Atp6v1e1 and Atp6v1c2 and Atp6v1b1 and Atp6v1a and Atp6v1h and Atp6v1g1) or (Atp6v1d and Atp6v1h and Atp6v1f and Atp6v1g2 and Atp6v1c2 and Atp6v1e2 and Atp6v1a and Atp6v1b2) or (Atp6v1d and Atp6v1f and Atp6v1e1 and Atp6v1c2 and Atp6v1g2 and Atp6v1b1 and Atp6v1a and Atp6v1h) or (Atp6v1d and Atp6v1f and Atp6v1b1 and Atp6v1e2 and Atp6v1g3 and Atp6v1h and Atp6v1a and Atp6v1c1) or (Atp6v1d and Atp6v1f and Atp6v1b1 and Atp6v1g3 and Atp6v1e1 and Atp6v1c1 and Atp6v1a and Atp6v1h) or (Atp6v1d and Atp6v1h and Atp6v1f and Atp6v1g3 and Atp6v1c2 and Atp6v1b1 and Atp6v1e2 and Atp6v1a) or (Atp6v1d and Atp6v1h and Atp6v1f and Atp6v1e1 and Atp6v1b1 and Atp6v1a and Atp6v1g3 and Atp6v1c1) or (Atp6v1d and Atp6v1h and Atp6v1f and Atp6v1g3 and Atp6v1e2 and Atp6v1c1 and Atp6v1a and Atp6v1b2) or (Atp6v1d and Atp6v1f and Atp6v1e1 and Atp6v1b1 and Atp6v1a and Atp6v1h and Atp6v1g1 and Atp6v1c1) or (Atp6v1d and Atp6v1f and Atp6v1g2 and Atp6v1c2 and Atp6v1b1 and Atp6v1e2 and Atp6v1h and Atp6v1a) or (Atp6v1d and Atp6v1f and Atp6v1h and Atp6v1e1 and Atp6v1c1 and Atp6v1a and Atp6v1g3 and Atp6v1b2) or (Atp6v1d and Atp6v1f and Atp6v1c2 and Atp6v1g2 and Atp6v1e2 and Atp6v1h and Atp6v1a and Atp6v1b2) or (Atp6v1d and Atp6v1f and Atp6v1g2 and Atp6v1b1 and Atp6v1e2 and Atp6v1h and Atp6v1a and Atp6v1c1) or (Atp6v1d and Atp6v1h and Atp6v1f and Atp6v1e1 and Atp6v1a and Atp6v1g1 and Atp6v1c1 and Atp6v1b2) or (Atp6v1d and Atp6v1f and Atp6v1g2 and Atp6v1b1 and Atp6v1a and Atp6v1e2 and Atp6v1h and Atp6v1c1) or (Atp6v1d and Atp6v1f and Atp6v1g2 and Atp6v1b1 and Atp6v1h and Atp6v1e1 and Atp6v1c1 and Atp6v1a) or (Atp6v1d and Atp6v1h and Atp6v1f and Atp6v1g2 and Atp6v1e1 and Atp6v1c1 and Atp6v1a and Atp6v1b2) or (Atp6v1d and Atp6v1f and Atp6v1g2 and Atp6v1h and Atp6v1e1 and Atp6v1c1 and Atp6v1a and Atp6v1b2) or (Atp6v1d and Atp6v1f and Atp6v1g3 and Atp6v1c1 and Atp6v1a and Atp6v1e2 and Atp6v1h and Atp6v1b2) or (Atp6v1d and Atp6v1h and Atp6v1f and Atp6v1g3 and Atp6v1e1 and Atp6v1a and Atp6v1c1 and Atp6v1b2) or (Atp6v1d and Atp6v1f and Atp6v1g2 and Atp6v1c2 and Atp6v1a and Atp6v1e2 and Atp6v1h and Atp6v1b2) or (Atp6v1d and Atp6v1f and Atp6v1g3 and Atp6v1e2 and Atp6v1h and Atp6v1a and Atp6v1b2 and Atp6v1c1) or (Atp6v1d and Atp6v1f and Atp6v1g2 and Atp6v1e1 and Atp6v1a and Atp6v1h and Atp6v1b2 and Atp6v1c1) or (Atp6v1d and Atp6v1f and Atp6v1g2 and Atp6v1b1 and Atp6v1e1 and Atp6v1a and Atp6v1h and Atp6v1c1) or (Atp6v1d and Atp6v1f and Atp6v1h and Atp6v1c2 and Atp6v1a and Atp6v1e2 and Atp6v1g1 and Atp6v1b2) or (Atp6v1d and Atp6v1f and Atp6v1g3 and Atp6v1c1 and Atp6v1b1 and Atp6v1a and Atp6v1e2 and Atp6v1h) or (Atp6v1d and Atp6v1h and Atp6v1f and Atp6v1g2 and Atp6v1b1 and Atp6v1e2 and Atp6v1a and Atp6v1c1) or (Atp6v1d and Atp6v1f and Atp6v1g3 and Atp6v1a and Atp6v1e2 and Atp6v1h and Atp6v1c1 and Atp6v1b2) or (Atp6v1d and Atp6v1f and Atp6v1g3 and Atp6v1e1 and Atp6v1c1 and Atp6v1b1 and Atp6v1a and Atp6v1h) or (Atp6v1d and Atp6v1h and Atp6v1f and Atp6v1g3 and Atp6v1e1 and Atp6v1c2 and Atp6v1b1 and Atp6v1a) or (Atp6v1d and Atp6v1f and Atp6v1h and Atp6v1g3 and Atp6v1e1 and Atp6v1a and Atp6v1c1 and Atp6v1b2) or (Atp6v1d and Atp6v1h and Atp6v1f and Atp6v1g2 and Atp6v1e2 and Atp6v1a and Atp6v1b2 and Atp6v1c1) or (Atp6v1d and Atp6v1f and Atp6v1h and Atp6v1b1 and Atp6v1a and Atp6v1e2 and Atp6v1g1 and Atp6v1c1) or (Atp6v1d and Atp6v1f and Atp6v1h and Atp6v1g3 and Atp6v1e1 and Atp6v1c1 and Atp6v1a and Atp6v1b2) or (Atp6v1d and Atp6v1f and Atp6v1e1 and Atp6v1c2 and Atp6v1g2 and Atp6v1a and Atp6v1h and Atp6v1b2) or (Atp6v1d and Atp6v1f and Atp6v1c1 and Atp6v1g2 and Atp6v1b1 and Atp6v1a and Atp6v1e2 and Atp6v1h) or (Atp6v1d and Atp6v1h and Atp6v1f and Atp6v1g3 and Atp6v1c2 and Atp6v1e2 and Atp6v1a and Atp6v1b2) or (Atp6v1d and Atp6v1f and Atp6v1h and Atp6v1e1 and Atp6v1c2 and Atp6v1b1 and Atp6v1a and Atp6v1g3) or (Atp6v1d and Atp6v1h and Atp6v1f and Atp6v1e1 and Atp6v1c2 and Atp6v1b1 and Atp6v1a and Atp6v1g1) or (Atp6v1d and Atp6v1f and Atp6v1c1 and Atp6v1a and Atp6v1e2 and Atp6v1h and Atp6v1g3 and Atp6v1b2) or (Atp6v1d and Atp6v1f and Atp6v1e1 and Atp6v1a and Atp6v1h and Atp6v1g1 and Atp6v1c1 and Atp6v1b2) or (Atp6v1d and Atp6v1h and Atp6v1f and Atp6v1g2 and Atp6v1e1 and Atp6v1b1 and Atp6v1a and Atp6v1c1) or (Atp6v1d and Atp6v1f and Atp6v1g2 and Atp6v1h and Atp6v1e1 and Atp6v1c2 and Atp6v1b1 and Atp6v1a) or (Atp6v1d and Atp6v1f and Atp6v1c1 and Atp6v1a and Atp6v1e2 and Atp6v1h and Atp6v1g1 and Atp6v1b2) or (Atp6v1d and Atp6v1f and Atp6v1b1 and Atp6v1a and Atp6v1e2 and Atp6v1h and Atp6v1g1 and Atp6v1c1) or (Atp6v1d and Atp6v1f and Atp6v1g2 and Atp6v1e2 and Atp6v1h and Atp6v1c1 and Atp6v1a and Atp6v1b2) or (Atp6v1d and Atp6v1h and Atp6v1f and Atp6v1e1 and Atp6v1c2 and Atp6v1g2 and Atp6v1b1 and Atp6v1a) or (Atp6v1d and Atp6v1h and Atp6v1f and Atp6v1e2 and Atp6v1g3 and Atp6v1c1 and Atp6v1a and Atp6v1b2) or (Atp6v1d and Atp6v1f and Atp6v1e1 and Atp6v1b1 and Atp6v1a and Atp6v1h and Atp6v1g3 and Atp6v1c1) or (Atp6v1d and Atp6v1h and Atp6v1f and Atp6v1c1 and Atp6v1a and Atp6v1e2 and Atp6v1g1 and Atp6v1b2) or (Atp6v1d and Atp6v1f and Atp6v1g2 and Atp6v1e1 and Atp6v1c1 and Atp6v1a and Atp6v1h and Atp6v1b2) or (Atp6v1d and Atp6v1f and Atp6v1g1 and Atp6v1h and Atp6v1e1 and Atp6v1c1 and Atp6v1a and Atp6v1b2) or (Atp6v1d and Atp6v1h and Atp6v1f and Atp6v1e1 and Atp6v1c1 and Atp6v1g2 and Atp6v1b1 and Atp6v1a) or (Atp6v1d and Atp6v1f and Atp6v1g3 and Atp6v1b1 and Atp6v1a and Atp6v1e2 and Atp6v1h and Atp6v1c1) or (Atp6v1d and Atp6v1f and Atp6v1g3 and Atp6v1e1 and Atp6v1c2 and Atp6v1a and Atp6v1h and Atp6v1b2) or (Atp6v1d and Atp6v1f and Atp6v1g2 and Atp6v1a and Atp6v1e2 and Atp6v1h and Atp6v1c1 and Atp6v1b2) or (Atp6v1d and Atp6v1f and Atp6v1g2 and Atp6v1c2 and Atp6v1e2 and Atp6v1h and Atp6v1a and Atp6v1b2) or (Atp6v1d and Atp6v1f and Atp6v1h and Atp6v1c1 and Atp6v1b1 and Atp6v1a and Atp6v1e2 and Atp6v1g1) or (Atp6v1d and Atp6v1h and Atp6v1f and Atp6v1e1 and Atp6v1c2 and Atp6v1a and Atp6v1g3 and Atp6v1b2) or (Atp6v1d and Atp6v1h and Atp6v1f and Atp6v1c2 and Atp6v1g2 and Atp6v1b1 and Atp6v1e2 and Atp6v1a) or (Atp6v1d and Atp6v1f and Atp6v1g2 and Atp6v1e1 and Atp6v1a and Atp6v1h and Atp6v1b2 and Atp6v1c1) or (Atp6v1d and Atp6v1f and Atp6v1g2 and Atp6v1c2 and Atp6v1b1 and Atp6v1a and Atp6v1e2 and Atp6v1h) or (Atp6v1d and Atp6v1f and Atp6v1h and Atp6v1e1 and Atp6v1c2 and Atp6v1a and Atp6v1g1 and Atp6v1b2) or (Atp6v1d and Atp6v1f and Atp6v1c2 and Atp6v1g2 and Atp6v1b1 and Atp6v1a and Atp6v1e2 and Atp6v1h) or (Atp6v1d and Atp6v1h and Atp6v1f and Atp6v1c2 and Atp6v1g2 and Atp6v1e2 and Atp6v1a and Atp6v1b2) or (Atp6v1d and Atp6v1f and Atp6v1b1 and Atp6v1e2 and Atp6v1g3 and Atp6v1h and Atp6v1c1 and Atp6v1a) or (Atp6v1d and Atp6v1f and Atp6v1h and Atp6v1e1 and Atp6v1c2 and Atp6v1g2 and Atp6v1a and Atp6v1b2) or (Atp6v1d and Atp6v1f and Atp6v1g2 and Atp6v1e1 and Atp6v1c2 and Atp6v1b1 and Atp6v1a and Atp6v1h) or (Atp6v1d and Atp6v1h and Atp6v1f and Atp6v1e1 and Atp6v1c1 and Atp6v1g2 and Atp6v1a and Atp6v1b2) or (Atp6v1d and Atp6v1f and Atp6v1h and Atp6v1a and Atp6v1e2 and Atp6v1g1 and Atp6v1c1 and Atp6v1b2) or (Atp6v1d and Atp6v1f and Atp6v1g2 and Atp6v1e2 and Atp6v1h and Atp6v1c1 and Atp6v1a and Atp6v1b2) or (Atp6v1d and Atp6v1f and Atp6v1g2 and Atp6v1b1 and Atp6v1e2 and Atp6v1h and Atp6v1a and Atp6v1c1) or (Atp6v1d and Atp6v1f and Atp6v1g2 and Atp6v1b1 and Atp6v1e2 and Atp6v1h and Atp6v1c1 and Atp6v1a) or (Atp6v1d and Atp6v1f and Atp6v1c1 and Atp6v1b1 and Atp6v1a and Atp6v1e2 and Atp6v1h and Atp6v1g3) or (Atp6v1d and Atp6v1f and Atp6v1g2 and Atp6v1e1 and Atp6v1c2 and Atp6v1a and Atp6v1h and Atp6v1b2) or (Atp6v1d and Atp6v1f and Atp6v1h and Atp6v1c1 and Atp6v1a and Atp6v1e2 and Atp6v1g1 and Atp6v1b2) or (Atp6v1d and Atp6v1f and Atp6v1g3 and Atp6v1c2 and Atp6v1e2 and Atp6v1h and Atp6v1a and Atp6v1b2) or (Atp6v1d and Atp6v1f and Atp6v1c1 and Atp6v1b1 and Atp6v1a and Atp6v1e2 and Atp6v1h and Atp6v1g1) or (Atp6v1d and Atp6v1f and Atp6v1e1 and Atp6v1c1 and Atp6v1b1 and Atp6v1a and Atp6v1h and Atp6v1g1) or (Atp6v1d and Atp6v1h and Atp6v1f and Atp6v1g2 and Atp6v1e1 and Atp6v1c2 and Atp6v1b1 and Atp6v1a) or (Atp6v1d and Atp6v1f and Atp6v1c2 and Atp6v1b1 and Atp6v1a and Atp6v1e2 and Atp6v1h and Atp6v1g1) or (Atp6v1d and Atp6v1f and Atp6v1g3 and Atp6v1e1 and Atp6v1c2 and Atp6v1b1 and Atp6v1a and Atp6v1h) or (Atp6v1d and Atp6v1f and Atp6v1g2 and Atp6v1b1 and Atp6v1e1 and Atp6v1a and Atp6v1h and Atp6v1c1) or (Atp6v1d and Atp6v1h and Atp6v1f and Atp6v1e1 and Atp6v1g2 and Atp6v1a and Atp6v1c1 and Atp6v1b2) or (Atp6v1d and Atp6v1h and Atp6v1f and Atp6v1b1 and Atp6v1e2 and Atp6v1g3 and Atp6v1a and Atp6v1c1) or (Atp6v1d and Atp6v1f and Atp6v1g2 and Atp6v1a and Atp6v1e2 and Atp6v1h and Atp6v1c1 and Atp6v1b2) or (Atp6v1d and Atp6v1h and Atp6v1f and Atp6v1c2 and Atp6v1b1 and Atp6v1e2 and Atp6v1g3 and Atp6v1a) or (Atp6v1d and Atp6v1h and Atp6v1f and Atp6v1g3 and Atp6v1b1 and Atp6v1e2 and Atp6v1a and Atp6v1c1) or (Atp6v1d and Atp6v1f and Atp6v1a and Atp6v1e2 and Atp6v1h and Atp6v1g3 and Atp6v1c1 and Atp6v1b2) or (Atp6v1d and Atp6v1f and Atp6v1g2 and Atp6v1c1 and Atp6v1b1 and Atp6v1a and Atp6v1e2 and Atp6v1h) or (Atp6v1d and Atp6v1h and Atp6v1f and Atp6v1e1 and Atp6v1c2 and Atp6v1b1 and Atp6v1a and Atp6v1g3) or (Atp6v1d and Atp6v1h and Atp6v1f and Atp6v1e1 and Atp6v1b1 and Atp6v1a and Atp6v1g1 and Atp6v1c1) or (Atp6v1d and Atp6v1h and Atp6v1f and Atp6v1e1 and Atp6v1a and Atp6v1g3 and Atp6v1c1 and Atp6v1b2) or (Atp6v1d and Atp6v1f and Atp6v1h and Atp6v1e1 and Atp6v1c2 and Atp6v1b1 and Atp6v1a and Atp6v1g1) or (Atp6v1d and Atp6v1f and Atp6v1b1 and Atp6v1a and Atp6v1e2 and Atp6v1h and Atp6v1g3 and Atp6v1c1) or (Atp6v1d and Atp6v1f and Atp6v1c2 and Atp6v1b1 and Atp6v1a and Atp6v1e2 and Atp6v1h and Atp6v1g3) or (Atp6v1d and Atp6v1h and Atp6v1f and Atp6v1g3 and Atp6v1e1 and Atp6v1c1 and Atp6v1b1 and Atp6v1a) or (Atp6v1d and Atp6v1f and Atp6v1g2 and Atp6v1b1 and Atp6v1e1 and Atp6v1c1 and Atp6v1a and Atp6v1h) or (Atp6v1d and Atp6v1h and Atp6v1f and Atp6v1g2 and Atp6v1e1 and Atp6v1c2 and Atp6v1a and Atp6v1b2) or (Atp6v1d and Atp6v1f and Atp6v1b1 and Atp6v1g3 and Atp6v1h and Atp6v1e1 and Atp6v1c1 and Atp6v1a))

11. BiGGRxn76
   hyaluronan [cytosol] <=> hyaluronan [lysosome]
   Genes: Hyal2 or Hyal1 or Hyal3 or Hyal4 or Cemip2 or LOC100759710 or LOC100759996 or LOC100760289 or Cemip or LOC100764094 or LOC100767253 or LOC103158809

12. choline phosphate intracellular transport
   choline phosphate c5h13no4p [cytosol] <=> choline phosphate c5h13no4p [lysosome]

13. CoA transport in lysosome via diffusion
   coenzyme a [cytosol] <=> coenzyme a [lysosome]

14. Intracellular Transport of Cervonic Acid, C22:6 N-3
   cervonic acid, c22:6 n-3 [lysosome] <=> cervonic acid, c22:6 n-3 [cytosol]

15. chondroitin sulfate A transport, extracellular to lysosome
   chondroitin sulfate a (galnac4s-glca) proteoglycan [extracellular space] => chondroitin sulfate a (galnac4s-glca) proteoglycan [lysosome]

16. chondroitin sulfate B transport, extracellular to lysosome
   chondroitin sulfate b / dermatan sulfate (idoa2s-galnac4s) proteoglycan [extracellular space] => chondroitin sulfate b / dermatan sulfate (idoa2s-galnac4s) proteoglycan [lysosome]

17. chondroitin sulfate C transport, extracellular to lysosome
   chondroitin sulfate c (galnac6s-glca) proteoglycan [extracellular space] => chondroitin sulfate c (galnac6s-glca) proteoglycan [lysosome]

18. chondroitin sulfate D transport, extracellular to lysosome
   chondroitin sulfate d (glcnac6s-glca2s) proteoglycan [extracellular space] => chondroitin sulfate d (glcnac6s-glca2s) proteoglycan [lysosome]

19. chondroitin sulfate E transport, extracellular to lysosome
   chondroitin sulfate e (galnac4,6dis-glca) proteoglycan [extracellular space] => chondroitin sulfate e (galnac4,6dis-glca) proteoglycan [lysosome]

20. DDRxns183
   maltotriose c18h32o16 [lysosome] <=> maltotriose c18h32o16 [extracellular space]

21. dihydrofolate reversible lysosomal transport
   7,8-dihydrofolate [cytosol] <=> 7,8-dihydrofolate [lysosome]

22. digalside hs intracellular transport
   digalactosylceramide [cytosol] <=> digalactosylceramide [lysosome]

23. L-fucose efflux from lysosome
   l-fucose [lysosome] => l-fucose [cytosol]

24. galactose efflux from lysosome
   d-galactose [lysosome] => d-galactose [cytosol]

25. glucose efflux from lysosome
   d-glucose [lysosome] => d-glucose [cytosol]

26. glucuronate transport, lysososme
   proton [cytosol] + d-glucuronate [cytosol] <=> proton [lysosome] + d-glucuronate [lysosome]
   Genes: Slc17a5

27. Glutamate transport, lysosomal
   l-glutamate(1-) [lysosome] => l-glutamate(1-) [cytosol]

28. Ganglioside Gm1 Endocytosis
   ganglioside gm1 [extracellular space] => ganglioside gm1 [lysosome]

29. guanosine facilated transport from lysosome
   guanosine [lysosome] <=> guanosine [cytosol]
   Genes: Slc29a3

30. H2O transport, lysosomal
   h2o [cytosol] <=> h2o [lysosome]

31. heparan sulfate transport, extracellular to lysosome
   heparan sulfate proteoglycan [extracellular space] => heparan sulfate proteoglycan [lysosome]

32. iduronate transport into lysososme
   proton [cytosol] + l-iduronate [cytosol] <=> proton [lysosome] + l-iduronate [lysosome]
   Genes: Slc17a5

33. keratan sulfate II (core 2) transport, extracellular to lysosome
   keratan sulfate ii (core 2-linked) [extracellular space] => keratan sulfate ii (core 2-linked) [lysosome]

34. keratan sulfate II (core 4) transport, extracellular to lysosome
   keratan sulfate ii (core 4-linked) [extracellular space] => keratan sulfate ii (core 4-linked) [lysosome]

35. keratan sulfate I transport, extracellular to lysosome
   keratan sulfate i [extracellular space] => keratan sulfate i [lysosome]

36. lactose transport from cytosol to lysosome (via autophagocytosis)
   lactose [cytosol] => lactose [lysosome]

37. mannose efflux from lysosome
   d-mannose [lysosome] => d-mannose [cytosol]

38. n2m2nmasn transport, extracellular to lysosome
   n-acetyl-beta-d-glucosaminyl-1,2-alpha-d-mannosyl-1,3-(n-acetyl-beta-d-glucosaminyl-1,2-alpha-d-mannosyl-1,6)-(n-acetyl-beta-d-glucosaminyl-1,4)-beta-d-mannosyl-1,4-n-acetyl-beta-d-glucosaminyl-r [extracellular space] => n-acetyl-beta-d-glucosaminyl-1,2-alpha-d-mannosyl-1,3-(n-acetyl-beta-d-glucosaminyl-1,2-alpha-d-mannosyl-1,6)-(n-acetyl-beta-d-glucosaminyl-1,4)-beta-d-mannosyl-1,4-n-acetyl-beta-d-glucosaminyl-r [lysosome]

39. fatty acid intracellular transport
   rtotal c [cytosol] <=> rtotal c [lysosome]

40. s2l2fn2m2masn transport, extracellular to lysosome
   pa6 [extracellular space] => pa6 [lysosome]

41. sphingosine intracellular transport
   sphingosine cytosol [cytosol] <=> sphingosine cytosol [lysosome]

42. sphingomyelin intracellular transport
   sphingomyelin betaine [cytosol] <=> sphingomyelin betaine [lysosome]

43. SameRxns055
   alpha-Cehc [lysosome] <=> alpha-Cehc [extracellular space]

44. SameRxns057
   gama-carboxyethyl-hydroxychroman [lysosome] <=> gama-carboxyethyl-hydroxychroman [extracellular space]

45. SameRxns059
   alpha-cehc-glucuronide [lysosome] <=> alpha-cehc-glucuronide [extracellular space]

46. SameRxns061
   gama-cehc-glucuronide [lysosome] <=> gama-cehc-glucuronide [extracellular space]

47. SameRxns112
   amp c10h12n5o7p [lysosome] <=> amp c10h12n5o7p [cytosol]

48. SameRxns113
   deoxyguanosine [lysosome] <=> deoxyguanosine [cytosol]

49. SameRxns114
   DGMP [lysosome] <=> dgmp c10h12n5o7p [cytosol]

50. SameRxns115
   gmp c10h12n5o8p [lysosome] <=> gmp c10h12n5o8p [cytosol]

51. SameRxns116
   2-deoxyadenosine [lysosome] <=> deoxyadenosine [cytosol]

52. SameRxns119
   ump c9h11n2o9p [lysosome] <=> ump c9h11n2o9p [cytosol]

53. SameRxns120
   2'-deoxycytidine [lysosome] <=> deoxycytidine [cytosol]

54. SameRxns121
   dtmp c10h13n2o8p [lysosome] <=> dtmp c10h13n2o8p [cytosol]

55. SameRxns130
   sulfate [cytosol] <=> sulfate [lysosome]

56. 5,6,7,8-Tetrahydrofolate transport, diffusion, lysosomal
   5,6,7,8-tetrahydrofolate [cytosol] <=> 5,6,7,8-tetrahydrofolate [lysosome]

57. thymidine facilated transport from lysosome
   thymidine c10h14n2o5 [lysosome] <=> thymidine c10h14n2o5 [cytosol]
   Genes: Slc29a3

58. Intracellular Transport of Timnodonic Acid
   5,8,11,14,17-eicosapentenoic acid [lysosome] <=> 5,8,11,14,17-eicosapentenoic acid [cytosol]

59. Uridine facilated transport from lysosome
   uridine [lysosome] <=> uridine [cytosol]
   Genes: Slc29a3

60. Intracellular Transport of 1-Gamma-Linolenoyl-Cholesterol, Cholesterol-Ester (18:3, Delta 6, 9, 12)
   1-gamma-linolenoyl-cholesterol, cholesterol-ester (18:3, delta 6, 9, 12) [cytosol] <=> 1-gamma-linolenoyl-cholesterol, cholesterol-ester (18:3, delta 6, 9, 12) [lysosome]

61. Intracellular Transport of 1-Timnodnoyl-Cholesterol, Cholesterol-Ester (20:5, Delta 5, 8, 11, 14, 17)
   1-timnodnoyl-cholesterol, cholesterol-ester (20:5, delta 5,8,11,14,17) [cytosol] <=> 1-timnodnoyl-cholesterol, cholesterol-ester (20:5, delta 5,8,11,14,17) [lysosome]

62. Intracellular Transport of Cholesteryl Docosahexanoate, Cholesterol-Ester (22:6, Delta 4, 7, 10, 13, 16, 19)
   cholesteryl docosahexanoate, cholesterol-ester (22:6, delta 4,7,10,13,16,19) [cytosol] <=> cholesteryl docosahexanoate, cholesterol-ester (22:6, delta 4,7,10,13,16,19) [lysosome]

63. Facilitated diffusion
   phosphate [lysosome] => phosphate [cytosol]

64. Vesicular transport
   gamma-linolenic acid [lysosome] => gamma-linolenic acid [endoplasmic reticulum]

65. Xylose efflux from lysosome
   aldehydo-d-xylose [lysosome] => aldehydo-d-xylose [cytosol]

66. dCMP transport to lysosol
   dcmp c9h12n3o7p [cytosol] <=> DCMP [lysosome]

67. Transport of Dephospho Coenzyme A via Diffusion, Lysosomal
   dephospho coenzyme a [lysosome] <=> dephospho-coa [cytosol]

68. HMR_8491
   damp c10h12n5o6p [cytosol] <=> damp(2-) [lysosome]

69. Transport of Gd1B
   gd1b [cytosol] <=> gd1b [lysosome]

70. Adenosine 3', 5'-Bisphosphate Lysosome Transport
   adenosine 3',5'-bismonophosphate [lysosome] => adenosine 3',5'-bismonophosphate [cytosol]